bin20.mdl (vicru93/Community-scale-metabolic-modelling-in-AD): Cofactor and Prosthetic Group Biosynthesis
Organism: an organism or community that the file does not name
5 reactions.
The model file names no subsystems; reactions are grouped by the subsystem or pathway that their identifiers have in BiGG, VMH, KEGG or MetaCyc, so a group may be only a fragment of its pathway.

- 2-Octaprenyl-6-methoxyphenol + 3 H2O + 2 ATP + NAD -> 2-Octaprenyl-6-methoxy-1,4-benzoquinol + NADH + 2 ADP + 2 Phosphate + 3 H+ in the cytosol. 2-octaprenyl-6-methoxyphenol hydroxylase (anaerobic), no gene assigned. MetaNetX MNXR138672.
- ProtoporphyrinogenIX + 3 Fumarate -> 3 Succinate + Protoporphyrin in the cytosol. protoporphyrinogen oxidase (anaerobic) (EC 1.3.3.4), no gene assigned. MetaNetX MNXR103130.
- S-Adenosyl-L-methionine + 2-Demethylmenaquinone 8 -> S-Adenosyl-homocysteine + H+ + Menaquinone 8 in the cytosol. S-adenosylmethione:2-demethylmenaquinone methyltransferase, no gene assigned. MetaNetX MNXR95823.
- 2-Octaprenyl3-methyl-6-methoxy- 1,4-benzoquinol + 3 H2O + 2 ATP + NAD -> NADH + 2 ADP + 2 Phosphate + 3 H+ + 2-Octaprenyl-3-methyl-5-hydroxy-6-methoxy-1,4-benzoquinol in the cytosol. 2-Octaprenyl-3-methyl-6-methoxy-1,4-benzoquinol hydroxylase (anaerobic), no gene assigned. MetaNetX MNXR138670.
- 2-Octaprenylphenol + 3 H2O + 2 ATP + NAD -> 2-Octaprenyl-6-hydroxyphenol + NADH + 2 ADP + 2 Phosphate + 3 H+ in the cytosol. 2-Octaprenylphenol hydroxylase (anaerobic), no gene assigned. MetaNetX MNXR102204.